AGORA2 Capnocytophaga sp oral taxon 332 str F0381: CoA synthesis
Organism: Capnocytophaga sp oral taxon 332 str F0381
9 reactions and 6 genes.

1. acyl-carrier protein synthase (ACPS1), EC 2.7.8.7
   apoprotein + CoA -> acyl carrier protein + H+ + adenosine 3,5-bismonophosphate(4-)  (cytosol)
   MetaNetX MNXR81542

2. 3-methyl-2-oxobutanoate hydroxymethyltransferase (MOHMT), EC 2.1.2.11
   3-methyl-2-oxobutanoate + H2O + 5,10-Methylenetetrahydrofolate -> 2-Dehydropantoate + 5,6,7,8-Tetrahydrofolate  (cytosol)
   Genes: HMPREF9075_RS05070
   MetaNetX MNXR3626

3. pantothenate synthase (PANTS), EC 6.3.2.1
   beta-alanine + ATP + (R)-Pantoate -> AMP + H+ + (R)-Pantothenate + Diphosphate  (cytosol)
   Genes: HMPREF9075_RS06800
   MetaNetX MNXR4088

4. Pantothenate Kinase (PNTK), EC 2.7.1.33
   ATP + (R)-Pantothenate -> D-4-Phosphopantothenate + ADP + H+  (cytosol)
   Genes: HMPREF9075_RS03705
   Rhea 16376; KEGG R03018; MetaNetX MNXR103050

5. Phosphopantothenate-Cysteine Ligase (PPNCL3), EC 6.3.2.-, 6.3.2.5
   D-4-Phosphopantothenate + ATP + L-cysteine -> N-((R)-4-Phosphopantothenoyl)-L-cysteine + AMP + H+ + Diphosphate  (cytosol)
   Genes: HMPREF9075_RS06835
   Rhea 25159; KEGG R04230; MetaNetX MNXR103120

6. Phosphopantothenoylcysteine Decarboxylase (PPCDC), EC 4.1.1.36
   N-((R)-4-Phosphopantothenoyl)-L-cysteine + H+ -> CO2 + Pantetheine 4-phosphate  (cytosol)
   Genes: HMPREF9075_RS06835 and HMPREF9075_RS06835
   Rhea 16796; KEGG R03269; MetaNetX MNXR103098

7. Phosphopantetheine Adenylyltransferase (Ec 2.7.7.3) (PTPAT)
   ATP + H+ + Pantetheine 4-phosphate -> Dephospho-CoA + Diphosphate  (cytosol)
   Genes: HMPREF9075_RS06740
   MetaNetX MNXR4514

8. Dephospho Coenzyme A Kinase (DPCOAK), EC 2.7.1.24
   ATP + Dephospho-CoA -> ADP + CoA + H+  (cytosol)
   Genes: HMPREF9075_RS11085
   Rhea 18248; KEGG R00130; MetaNetX MNXR97762

9. (R)-4-Phosphopantothenate:L-Cysteine Ligase Ec:6.3.2.5 (r0671)
   D-4-Phosphopantothenate + CTP + L-cysteine -> N-((R)-4-Phosphopantothenoyl)-L-cysteine + CMP + H+ + Diphosphate  (cytosol)
   Genes: HMPREF9075_RS06835
   MetaNetX MNXR4400